Biosynthesis of cofactors - Caldimonas aquatica (part 2 of 2)
KEGG pathway saqa01240
Organism: Caldimonas aquatica (Prokaryotes > Bacteria > Betaproteobacteria > Caldimonas)
Genes are placed on KEGG's reference pathway by orthology. The organism may not use every step.

Ubiquinone biosynthesis, prokaryotes, chorismate (+ polyprenyl-PP) => ubiquinol (module M00117, partly present)
Step 2: 4-Hydroxybenzoate + all-trans-Polyprenyl diphosphate => 4-Hydroxy-3-polyprenylbenzoate. all-trans-Polyprenyl diphosphate + 4-Hydroxybenzoate <=> 4-Hydroxy-3-polyprenylbenzoate + Diphosphate (R05000, EC 2.5.1.39). Catalysed by 4-hydroxybenzoate polyprenyltransferase: ubiA (OMP39_14740).
Step 3: 4-Hydroxy-3-polyprenylbenzoate => 2-Polyprenylphenol. 2-Polyprenylphenol + CO2 <=> 4-Hydroxy-3-polyprenylbenzoate (R04985, EC 4.1.1.98). Catalysed by 4-hydroxy-3-polyprenylbenzoate decarboxylase: OMP39_10350; flavin prenyltransferase: OMP39_02405.
Step 4: 2-Polyprenylphenol => 2-Polyprenyl-6-hydroxyphenol. Reaction R08768. No gene is listed for this step.
Step 5: 2-Polyprenyl-6-hydroxyphenol => 2-Polyprenyl-6-methoxyphenol. 2-Polyprenyl-6-hydroxyphenol + S-Adenosyl-L-methionine <=> 2-Polyprenyl-6-methoxyphenol + S-Adenosyl-L-homocysteine (R08769, EC 2.1.1.222). Catalysed by 2-polyprenyl-6-hydroxyphenyl methylase / 3-demethylubiquinone-9 3-methyltransferase: ubiG (OMP39_10690).
Step 6: 2-Polyprenyl-6-methoxyphenol => 2-Methoxy-6-all-trans-polyprenyl-1,4-benzoquinol. 2-Polyprenyl-6-methoxyphenol + Oxygen <=> 2-Methoxy-6-all-trans-polyprenyl-1,4-benzoquinol + H2O (R12658, EC 1.14.13.-). Catalysed by 2-octaprenyl-6-methoxyphenol hydroxylase: OMP39_01365.
Step 7: 2-Methoxy-6-all-trans-polyprenyl-1,4-benzoquinol => 5-Methoxy-2-methyl-3-(all-trans-polyprenyl)benzene-1,4-diol. S-Adenosyl-L-methionine + 2-Methoxy-6-all-trans-polyprenyl-1,4-benzoquinol <=> S-Adenosyl-L-homocysteine + 5-Methoxy-2-methyl-3-(all-trans-polyprenyl)benzene-1,4-diol (R09737, EC 2.1.1.201). Catalysed by demethylmenaquinone methyltransferase / 2-methoxy-6-polyprenyl-1,4-benzoquinol methylase: ubiE (OMP39_03410).
Step 8: 5-Methoxy-2-methyl-3-(all-trans-polyprenyl)benzene-1,4-diol => 3-Demethylubiquinol. 5-Methoxy-2-methyl-3-(all-trans-polyprenyl)benzene-1,4-diol + Reduced acceptor + Oxygen <=> 3-Demethylubiquinol + Acceptor + H2O (R12067, EC 1.14.99.60). Catalysed by 3-demethoxyubiquinol 3-hydroxylase: coq7 (OMP39_13050).
Step 9: 3-Demethylubiquinol => Ubiquinol. S-Adenosyl-L-methionine + 3-Demethylubiquinol <=> S-Adenosyl-L-homocysteine + Ubiquinol (R12657, EC 2.1.1.64). Catalysed by 2-polyprenyl-6-hydroxyphenyl methylase / 3-demethylubiquinone-9 3-methyltransferase: ubiG.

Ubiquinone biosynthesis, O2-independent, prokaryotes, chorismate (+ polyprenyl-PP) => ubiquinol (module M00989, partly present)
Step 1: Chorismate <=> 4-Hydroxybenzoate. Reaction R01302. No gene is listed for this step.
Step 2: 4-Hydroxybenzoate + all-trans-Polyprenyl diphosphate => 4-Hydroxy-3-polyprenylbenzoate. Reaction R05000 (ubiA), as in step 2 of module M00117.
Step 3: 4-Hydroxy-3-polyprenylbenzoate => 2-Polyprenylphenol. Reaction R04985 (OMP39_10350, OMP39_02405), as in step 3 of module M00117.
Step 4: 2-Polyprenylphenol => 2-Polyprenyl-6-hydroxyphenol. 2-Polyprenylphenol + Prephenate + Acceptor <=> 2-Polyprenyl-6-hydroxyphenol + Phenylpyruvate + CO2 + Reduced acceptor (R13439, EC 1.97.1.15). Catalysed by 2-(all-trans-polyprenyl)phenol 6-hydroxylase (prephenate) UbiU: OMP39_02845; 2-(all-trans-polyprenyl)phenol 6-hydroxylase (prephenate) UbiV: OMP39_02850.
Step 5: 2-Polyprenyl-6-hydroxyphenol => 2-Polyprenyl-6-methoxyphenol. Reaction R08769 (ubiG), as in step 5 of module M00117.
Step 6: 2-Polyprenyl-6-methoxyphenol => 2-Methoxy-6-all-trans-polyprenyl-1,4-benzoquinol. 2-Polyprenyl-6-methoxyphenol + Prephenate + Acceptor <=> 2-Methoxy-6-all-trans-polyprenyl-1,4-benzoquinol + Phenylpyruvate + CO2 + Reduced acceptor (R13440, EC 1.97.1.15). Catalysed by 2-(all-trans-polyprenyl)phenol 6-hydroxylase (prephenate) UbiU: OMP39_02845; 2-(all-trans-polyprenyl)phenol 6-hydroxylase (prephenate) UbiV: OMP39_02850.
Step 7: 2-Methoxy-6-all-trans-polyprenyl-1,4-benzoquinol => 5-Methoxy-2-methyl-3-(all-trans-polyprenyl)benzene-1,4-diol. Reaction R09737 (ubiE), as in step 7 of module M00117.
Step 8: 5-Methoxy-2-methyl-3-(all-trans-polyprenyl)benzene-1,4-diol => 3-Demethylubiquinol. 5-Methoxy-2-methyl-3-(all-trans-polyprenyl)benzene-1,4-diol + Prephenate + Acceptor <=> 3-Demethylubiquinol + Phenylpyruvate + CO2 + Reduced acceptor (R13441, EC 1.97.1.15). Catalysed by 2-(all-trans-polyprenyl)phenol 6-hydroxylase (prephenate) UbiU: OMP39_02845; 2-(all-trans-polyprenyl)phenol 6-hydroxylase (prephenate) UbiV: OMP39_02850.
Step 9: 3-Demethylubiquinol => Ubiquinol. Reaction R12657 (ubiG), as in step 9 of module M00117.

De novo pyrimidine biosynthesis, glutamine (+ PRPP) => UMP (module M00051, partly present)
Step 1: L-Glutamine => Carbamoyl phosphate. 2 ATP + L-Glutamine + HCO3- + H2O <=> 2 ADP + Orthophosphate + L-Glutamate + Carbamoyl phosphate (R00575, EC 6.3.5.5). Catalysed by carbamoyl-phosphate synthase large subunit: carB (OMP39_08990); carbamoyl-phosphate synthase small subunit: carA (OMP39_08995).
Step 2: Carbamoyl phosphate => N-Carbamoyl-L-aspartate. Carbamoyl phosphate + L-Aspartate <=> Orthophosphate + N-Carbamoyl-L-aspartate (R01397, EC 2.1.3.2). Catalysed by aspartate carbamoyltransferase catalytic subunit: OMP39_02955.
Step 3: N-Carbamoyl-L-aspartate => (S)-Dihydroorotate. (S)-Dihydroorotate + H2O <=> N-Carbamoyl-L-aspartate (R01993, EC 3.5.2.3). Catalysed by dihydroorotase: OMP39_02960, pyrC (OMP39_03180).
Step 4: (S)-Dihydroorotate => Orotate. (S)-Dihydroorotate + Quinone <=> Orotate + Hydroquinone (R01868, EC 1.3.5.2). Catalysed by dihydroorotate dehydrogenase: OMP39_06450.
Step 5: Orotate + 5-Phospho-alpha-D-ribose 1-diphosphate => Orotidine 5'-phosphate. Orotidine 5'-phosphate + Diphosphate <=> Orotate + 5-Phospho-alpha-D-ribose 1-diphosphate (R01870, EC 2.4.2.10). Catalysed by orotate phosphoribosyltransferase: pyrE (OMP39_00640).
Step 6: Orotidine 5'-phosphate => UMP. Orotidine 5'-phosphate <=> UMP + CO2 (R00965, EC 4.1.1.23). Catalysed by orotidine-5'-phosphate decarboxylase: pyrF (OMP39_00945).

NAD biosynthesis, tryptophan => quinolinate => NAD (module M00912, partly present)
Step 1: L-Tryptophan => L-Formylkynurenine. L-Tryptophan + Oxygen <=> L-Formylkynurenine (R00678, EC 1.13.11.11). Catalysed by tryptophan 2,3-dioxygenase: kynA (OMP39_10950).
Step 2: L-Formylkynurenine => L-Kynurenine. L-Formylkynurenine + H2O <=> Formate + L-Kynurenine (R01959, EC 3.5.1.9). Catalysed by arylformamidase: kynB (OMP39_10940).
Step 3: L-Kynurenine => 3-Hydroxy-L-kynurenine. Reaction R01960. No gene is listed for this step.
Step 4: 3-Hydroxy-L-kynurenine => 3-Hydroxyanthranilate. 3-Hydroxy-L-kynurenine + H2O <=> 3-Hydroxyanthranilate + L-Alanine (R02668, EC 3.7.1.3). Catalysed by kynureninase: kynU (OMP39_10945).
Step 5: 3-Hydroxyanthranilate => 2-Amino-3-carboxymuconate semialdehyde. Reaction R02665. No gene is listed for this step.
Step 6: 2-Amino-3-carboxymuconate semialdehyde => Quinolinate. Quinolinate + H2O <=> 2-Amino-3-carboxymuconate semialdehyde (R04293). Non-enzymatic.
Step 7: Quinolinate => Nicotinate D-ribonucleotide. Reaction R03348 (nadC), as in step 3 of module M00115.
Step 8: Nicotinate D-ribonucleotide => Deamino-NAD+. Reaction R03005 (nadD), as in step 4 of module M00115.
Step 9: Deamino-NAD+ => NAD+. Reaction R00257 (OMP39_09590), as in step 5 of module M00115.

Pyridoxal phosphate biosynthesis, erythrose-4P => pyridoxal-P (module M00124, partly present)
Step 1: D-Erythrose 4-phosphate <=> 4-Phospho-D-erythronate. Reaction R01825. No gene is listed for this step.
Step 2: 4-Phospho-D-erythronate <=> 2-Oxo-3-hydroxy-4-phosphobutanoate. Reaction R04210. No gene is listed for this step.
Step 3: 2-Oxo-3-hydroxy-4-phosphobutanoate <=> O-Phospho-4-hydroxy-L-threonine. O-Phospho-4-hydroxy-L-threonine + 2-Oxoglutarate <=> 2-Oxo-3-hydroxy-4-phosphobutanoate + L-Glutamate (R05085, EC 2.6.1.52). Catalysed by phosphoserine aminotransferase: serC (OMP39_10710).
Step 4: O-Phospho-4-hydroxy-L-threonine => 2-Amino-3-oxo-4-phosphonooxybutyrate. O-Phospho-4-hydroxy-L-threonine + NAD+ <=> 2-Amino-3-oxo-4-phosphonooxybutyrate + NADH + H+ (R05681, EC 1.1.1.262). Catalysed by 4-hydroxythreonine-4-phosphate dehydrogenase: pdxA (OMP39_02170).
Step 5: 2-Amino-3-oxo-4-phosphonooxybutyrate => 3-Amino-2-oxopropyl phosphate. 2-Amino-3-oxo-4-phosphonooxybutyrate <=> 3-Amino-2-oxopropyl phosphate + CO2 (R07406, EC 1.1.1.262). Catalysed by 4-hydroxythreonine-4-phosphate dehydrogenase: pdxA.
Step 6: 3-Amino-2-oxopropyl phosphate => Pyridoxine phosphate. 3-Amino-2-oxopropyl phosphate + 1-Deoxy-D-xylulose 5-phosphate <=> Pyridoxine phosphate + Orthophosphate + 2 H2O (R05838, EC 2.6.99.2). Catalysed by pyridoxine 5-phosphate synthase: OMP39_02795.
Step 7: Pyridoxine phosphate => Pyridoxal phosphate. Pyridoxine phosphate + Oxygen <=> Hydrogen peroxide + Pyridoxal phosphate (R00278, EC 1.4.3.5). Catalysed by pyridoxamine 5'-phosphate oxidase: pdxH (OMP39_10320).

C1-unit interconversion, prokaryotes (module M00140, partly present)
Step 1: Tetrahydrofolate => 5,10-Methylenetetrahydrofolate. 5,10-Methylenetetrahydrofolate + Glycine + H2O <=> Tetrahydrofolate + L-Serine (R00945, EC 2.1.2.1). Catalysed by glycine hydroxymethyltransferase: OMP39_10360.
Step 2: 5,10-Methylenetetrahydrofolate <=> 5,10-Methenyltetrahydrofolate. 5,10-Methylenetetrahydrofolate + NADP+ <=> 5,10-Methenyltetrahydrofolate + NADPH (R01220, EC 1.5.1.5). Catalysed by methylenetetrahydrofolate dehydrogenase (NADP+) / methenyltetrahydrofolate cyclohydrolase: folD (OMP39_06470).
Step 3: 5,10-Methenyltetrahydrofolate <=> 10-Formyltetrahydrofolate. 5,10-Methenyltetrahydrofolate + H2O <=> 10-Formyltetrahydrofolate + H+ (R01655, EC 3.5.4.9). Catalysed by methylenetetrahydrofolate dehydrogenase (NADP+) / methenyltetrahydrofolate cyclohydrolase: folD.
Step 4: 10-Formyltetrahydrofolate => Tetrahydrofolate. Reaction R00943. No gene is listed for this step.

Thiamine biosynthesis, archaea, AIR (+ NAD+) => TMP/TPP (module M00896, partly present)
Step 1: Glycine + NAD+ => ADP-5-ethyl-4-methylthiazole-2-carboxylate. Reaction R12026. No gene is listed for this step.
Step 2: ADP-5-ethyl-4-methylthiazole-2-carboxylate => 2-(2-Carboxy-4-methylthiazol-5-yl)ethyl phosphate. Reaction R10711. No gene is listed for this step.
Step 3: New starting compound: Aminoimidazole ribotide => 4-Amino-2-methyl-5-(phosphooxymethyl)pyrimidine. Aminoimidazole ribotide + S-Adenosyl-L-methionine <=> 4-Amino-2-methyl-5-(phosphooxymethyl)pyrimidine + 5'-Deoxyadenosine + L-Methionine + Formate + CO (R03472, EC 4.1.99.17). Catalysed by phosphomethylpyrimidine synthase: thiC (OMP39_07320).
Step 4: 4-Amino-2-methyl-5-(phosphooxymethyl)pyrimidine => 4-Amino-5-hydroxymethyl-2-methylpyrimidine diphosphate. ATP + 4-Amino-2-methyl-5-(phosphooxymethyl)pyrimidine <=> ADP + 4-Amino-5-hydroxymethyl-2-methylpyrimidine diphosphate (R04509, EC 2.7.4.7). Catalysed by hydroxymethylpyrimidine/phosphomethylpyrimidine kinase: OMP39_12160.
Step 5: 4-Amino-5-hydroxymethyl-2-methylpyrimidine diphosphate + 2-(2-Carboxy-4-methylthiazol-5-yl)ethyl phosphate => Thiamin monophosphate. Reaction R10712. No gene is listed for this step.
Step 6: Thiamin monophosphate => Thiamin diphosphate. ATP + Thiamin monophosphate <=> ADP + Thiamin diphosphate (R00617, EC 2.7.4.16). Catalysed by thiamine-monophosphate kinase: thiL (OMP39_01130).

Further reactions
* Uroporphyrinogen III => Precorrin 2. 2 S-Adenosyl-L-methionine + Uroporphyrinogen III <=> 2 S-Adenosyl-L-homocysteine + Precorrin 2 (R03194, EC 2.1.1.107). Catalysed by uroporphyrin-III C-methyltransferase: cobA (OMP39_06160), cobA (OMP39_06545).
* Sirohydrochlorin => Cobalt-sirohydrochlorin. Sirohydrochlorin + Cobalt ion <=> Cobalt-sirohydrochlorin + 2 H+ (R05807, EC 4.99.1.3). Catalysed by sirohydrochlorin cobaltochelatase: OMP39_06950.
* 1-Deoxy-D-xylulose 5-phosphate + Iminoglycine + Thiocarboxy-[sulfur-carrier protein] => 2-[(2R,5Z)-2-Carboxy-4-methylthiazol-5(2H)-ylidene]ethyl phosphate. 1-Deoxy-D-xylulose 5-phosphate + Iminoglycine + Thiocarboxy-[sulfur-carrier protein] <=> 2-[(2R,5Z)-2-Carboxy-4-methylthiazol-5(2H)-ylidene]ethyl phosphate + Sulfur-carrier protein + 2 H2O (R10247, EC 2.8.1.10). Catalysed by thiazole synthase: OMP39_07335.
* Demethylmenaquinol => Menaquinol. Demethylmenaquinol + S-Adenosyl-L-methionine <=> Menaquinol + S-Adenosyl-L-homocysteine (R09736, EC 2.1.1.163). Catalysed by demethylmenaquinone methyltransferase / 2-methoxy-6-polyprenyl-1,4-benzoquinol methylase: ubiE.
* Cob(II)yrinate a,c diamide => Adenosyl cobyrinate a,c diamide. 2 ATP + 2 Cob(II)yrinate a,c diamide + [Reduced NADPH---hemoprotein reductase] <=> 2 Triphosphate + 2 Adenosyl cobyrinate a,c diamide + [Oxidized NADPH---hemoprotein reductase] (R12184, EC 2.5.1.17). Catalysed by cob(I)alamin adenosyltransferase: OMP39_15155.
* Adenosyl cobyrinate hexaamide => Adenosyl cobinamide. ATP + Adenosyl cobyrinate hexaamide + (R)-1-Aminopropan-2-ol <=> ADP + Orthophosphate + Adenosyl cobinamide (R07302, EC 6.3.1.10). Catalysed by adenosylcobinamide-phosphate synthase: OMP39_10820.
* Adenosyl cobyrinate hexaamide => Adenosyl cobinamide phosphate. Adenosyl cobyrinate hexaamide + D-1-Aminopropan-2-ol O-phosphate + ATP <=> Adenosyl cobinamide phosphate + ADP + Orthophosphate (R06529, EC 6.3.1.10). Catalysed by adenosylcobinamide-phosphate synthase: OMP39_10820.
* Coproporphyrin III => Fe-coproporphyrin III. Fe-coproporphyrin III + 2 H+ <=> Coproporphyrin III + Fe2+ (R11329, EC 4.99.1.9). Catalysed by protoporphyrin/coproporphyrin ferrochelatase: hemH.
* D-Glucose 1-phosphate => UDP-glucose. UTP + D-Glucose 1-phosphate <=> Diphosphate + UDP-glucose (R00289, EC 2.7.7.9). Catalysed by UTP--glucose-1-phosphate uridylyltransferase: galU (OMP39_04740).
* UDP-glucose => UDP-glucuronate. UDP-glucose + H2O + 2 NAD+ <=> UDP-glucuronate + 2 NADH + 2 H+ (R00286, EC 1.1.1.22). Catalysed by UDPglucose 6-dehydrogenase: OMP39_03515.
* D-4'-Phosphopantothenate => (R)-4'-Phosphopantothenoyl-L-cysteine. CTP + D-4'-Phosphopantothenate + L-Cysteine <=> CMP + Diphosphate + (R)-4'-Phosphopantothenoyl-L-cysteine (R04231, EC 6.3.2.5). Catalysed by phosphopantothenoylcysteine decarboxylase / phosphopantothenate---cysteine ligase: coaBC (OMP39_10095).
* (R)-4'-Phosphopantothenoyl-L-cysteine => Pantetheine 4'-phosphate. (R)-4'-Phosphopantothenoyl-L-cysteine <=> Pantetheine 4'-phosphate + CO2 (R03269, EC 4.1.1.36). Catalysed by phosphopantothenoylcysteine decarboxylase / phosphopantothenate---cysteine ligase: coaBC.
* Pantetheine 4'-phosphate => Dephospho-CoA. ATP + Pantetheine 4'-phosphate <=> Diphosphate + Dephospho-CoA (R03035, EC 2.7.7.3). Catalysed by pantetheine-phosphate adenylyltransferase: coaD (OMP39_12315).
* Dephospho-CoA => CoA. ATP + Dephospho-CoA <=> ADP + CoA (R00130, EC 2.7.1.24). Catalysed by dephospho-CoA kinase: coaE (OMP39_02325).
* 8-Amino-7-(carboxyamino)nonanoate => Dethiobiotin. 8-Amino-7-(carboxyamino)nonanoate + ATP <=> Dethiobiotin + ADP + Orthophosphate (R12934, EC 6.3.3.3). Catalysed by dethiobiotin synthetase: bioD.
* Chorismate => 4-Amino-4-deoxychorismate. Chorismate + L-Glutamine <=> 4-Amino-4-deoxychorismate + L-Glutamate (R01716, EC 2.6.1.85). Catalysed by para-aminobenzoate synthetase / 4-amino-4-deoxychorismate lyase: pabB (OMP39_09920).
* 4-Amino-4-deoxychorismate => 4-Aminobenzoate. 4-Amino-4-deoxychorismate <=> 4-Aminobenzoate + Pyruvate (R05553, EC 4.1.3.38). Catalysed by para-aminobenzoate synthetase / 4-amino-4-deoxychorismate lyase: pabB.
* Heme => Heme O. Heme + H2O + trans,trans-Farnesyl diphosphate <=> Heme O + Diphosphate (R07411, EC 2.5.1.141). Catalysed by heme o synthase: cyoE (OMP39_03070).
* Heme O => Heme A. Heme O + H2O + 2 Acceptor <=> Heme A + 2 Reduced acceptor (R07412, EC 1.17.99.9). Catalysed by heme a synthase: OMP39_03065.
* GTP => 7,8-Dihydroneopterin 3'-triphosphate. GTP + H2O <=> 7,8-Dihydroneopterin 3'-triphosphate + Formate (R00424, EC 3.5.4.16). Catalysed by GTP cyclohydrolase IA: OMP39_11370; GTP cyclohydrolase IB: folE2.
* NAD+ => NADP+. ATP + NAD+ <=> ADP + NADP+ (R00104, EC 2.7.1.23). Catalysed by NAD+ kinase: OMP39_12395.
* Dihydrofolate <=> Folate. Dihydrofolate + NAD+ <=> Folate + NADH + H+ (R02235, EC 1.5.1.3). Catalysed by dihydrofolate reductase: OMP39_05845.
* Folate => Tetrahydrofolate. Tetrahydrofolate + 2 NAD+ <=> Folate + 2 NADH + 2 H+ (R00937, EC 1.5.1.3). Catalysed by dihydrofolate reductase: OMP39_05845.
* Tetrahydrofolate <=> THF-L-glutamate. ATP + Tetrahydrofolate + L-Glutamate <=> ADP + Orthophosphate + THF-L-glutamate (R00942, EC 6.3.2.17). Catalysed by dihydrofolate synthase / folylpolyglutamate synthase: folC.
* Folate => Tetrahydrofolate. Tetrahydrofolate + 2 NADP+ <=> Folate + 2 NADPH + 2 H+ (R00940, EC 1.5.1.3). Catalysed by dihydrofolate reductase: OMP39_05845.
* Dihydrofolate <=> Folate. Dihydrofolate + NADP+ <=> Folate + NADPH + H+ (R02236, EC 1.5.1.3). Catalysed by dihydrofolate reductase: OMP39_05845.
* 4-Amino-5-hydroxymethyl-2-methylpyrimidine => 4-Amino-2-methyl-5-(phosphooxymethyl)pyrimidine. ATP + 4-Amino-5-hydroxymethyl-2-methylpyrimidine <=> ADP + 4-Amino-2-methyl-5-(phosphooxymethyl)pyrimidine (R03471, EC 2.7.1.49). Catalysed by hydroxymethylpyrimidine/phosphomethylpyrimidine kinase: OMP39_12160.
* Enzyme N6-(dihydrolipoyl)lysine <=> Enzyme N6-(lipoyl)lysine. Enzyme N6-(dihydrolipoyl)lysine + NAD+ <=> Enzyme N6-(lipoyl)lysine + NADH + H+ (R07618, EC 1.8.1.4). Catalysed by dihydrolipoyl dehydrogenase: lpdA (OMP39_06495), lpdA (OMP39_08745).
* L-Methionine => S-Adenosyl-L-methionine. Orthophosphate + Diphosphate + S-Adenosyl-L-methionine <=> ATP + L-Methionine + H2O (R00177, EC 2.5.1.6). Catalysed by S-adenosylmethionine synthetase: metK (OMP39_11650).
* Cob(I)alamin => Cobamide coenzyme. ATP + Cob(I)alamin <=> Triphosphate + Cobamide coenzyme (R01492, EC 2.5.1.17). Catalysed by cob(I)alamin adenosyltransferase: OMP39_15155.
* 3-(4-Hydroxyphenyl)pyruvate => Homogentisate. 3-(4-Hydroxyphenyl)pyruvate + Oxygen <=> Homogentisate + CO2 (R02521, EC 1.13.11.27). Catalysed by 4-hydroxyphenylpyruvate dioxygenase: hppD (OMP39_12895).
* L-Cysteine => [Enzyme]-S-sulfanylcysteine. [Enzyme]-cysteine + L-Cysteine <=> [Enzyme]-S-sulfanylcysteine + L-Alanine (R07460, EC 2.8.1.7). Catalysed by cysteine desulfurase: OMP39_06265.
* 7,8-Dihydrobiopterin => Tetrahydrobiopterin. Tetrahydrobiopterin + NADP+ <=> 7,8-Dihydrobiopterin + NADPH + H+ (R11765, EC 1.5.1.3). Catalysed by dihydrofolate reductase: OMP39_05845.
* THF-polyglutamate <=> THF-polyglutamate. ATP + THF-polyglutamate(n) + L-Glutamate <=> ADP + Orthophosphate + THF-polyglutamate(n+1) (R04241, EC 6.3.2.17). Catalysed by dihydrofolate synthase / folylpolyglutamate synthase: folC.

Modules complete in this genome
* Riboflavin biosynthesis, plants and bacteria, GTP => riboflavin/FMN/FAD (M00125)
* Tetrahydrofolate biosynthesis, GTP => THF (M00126)
* Adenine ribonucleotide biosynthesis, IMP => ADP,ATP (M00049)
* Pyrimidine ribonucleotide biosynthesis, UMP => UDP/UTP,CDP/CTP (M00052)
* NAD biosynthesis, aspartate => quinolinate => NAD (M00115)
* Glutathione biosynthesis, glutamate => glutathione (M00118)
* Pantothenate biosynthesis, valine/L-aspartate => pantothenate (M00119)
* Biotin biosynthesis, pimeloyl-ACP/CoA => biotin (M00123)
* Lipoic acid biosynthesis, plants and bacteria, octanoyl-ACP => dihydrolipoyl-E2/H (M00881)
* Molybdenum cofactor biosynthesis, GTP => molybdenum cofactor (M00880)
